Genome-scale model of Yarrowia lipolytica W29 (yhong075-sketch/iyali26_gem): Transport,
Organism: Yarrowia lipolytica
3 reactions.

- succinyl-CoA [mitochondria] <-> Succinyl-CoA [cytoplasm] + 5 H+_p+1 [cytoplasm]. Succinyl-CoA transport, no gene assigned. MetaNetX MNXR179885.
- 3-methylbutanoyl-CoA [mitochondria] <-> 3-Methylbutanoyl-CoA [cytoplasm] + 4 H+_p+1 [cytoplasm]. 3-Methylbutanoyl-CoA transport, no gene assigned. MetaNetX MNXR100894.
- 3-methylcrotonyl-CoA [mitochondria] <-> 3-Methylcrotonyl-CoA [cytoplasm]. 3-Methylcrotonyl-CoA transport, no gene assigned.